Cecum.out.p_ctg.gfa.seq.fa.len.circular.fa.085 (ParkinsonLab/ChickenGIT_modeling): putrescine degradation I
Organism: an organism or community that the file does not name
3 reactions and 1 gene.

- 2 H+ + NADH + beta-Alanine <-> H2O + NAD + 3-Aminopropanal in the cytosol. 3-aminopropanal:NAD+ oxidoreductase (EC 1.2.1.19, 1.5.1.35), encoded by Cecum_out_p_ctg_gfa_seq_fa_len_circular__917470_916046.
- H2O + NAD + 4-Aminobutanal -> 2 H+ + NADH + GABA in the cytosol. 4-aminobutanal:NAD+ 1-oxidoreductase (EC 1.2.1.19, 1.5.1.35), encoded by Cecum_out_p_ctg_gfa_seq_fa_len_circular__917470_916046.
- 2 H2O + NAD + 1-Pyrroline -> 2 H+ + NADH + GABA in the cytosol. 1-pyrroline dehydrogenase (EC 1.2.1.19, 1.5.1.35), encoded by Cecum_out_p_ctg_gfa_seq_fa_len_circular__917470_916046.